Ribosome biogenesis in eukaryotes - Pasteurella multocida subsp. multocida HN06
KEGG pathway pmv03008
Organism: Pasteurella multocida subsp. multocida HN06 (Prokaryotes > Bacteria > other Gammaproteobacteria > Pasteurella)
The steps and any description are KEGG's general ones. This genome's genes are matched to them by orthology.
Class: Genetic Information Processing > Translation

Genes
  rnc (PMCN06_1246): ribonuclease III [K03685; EC 3.1.26.3]
  orn (PMCN06_0978): oligoribonuclease [K13288; EC 3.1.-.-]
